1033736.3 (emmamglass/ProbioticsAndWomensHealth): Fluorobenzoate degradation
Organism: Brevibacterium senegalense
7 reactions and 3 genes.
The model file names no subsystems; reactions are grouped by the subsystem or pathway that their identifiers have in BiGG, VMH, KEGG or MetaCyc, so a group may be only a fragment of its pathway.
Identifiers like pcon:B0A89_14330 are KEGG genes, often of other species, which seem to stand in for this genome's matching genes.

1. 4-fluorobenzoate,NADH:oxygen oxidoreductase (1,2-hydroxylating), EC 1.14.12.10
   4-Fluorobenzoate + NADH + O2 + H+ <-> 4-Fluorocyclohexadiene-cis,cis-1,2-diol-1-carboxylate + NAD  (cytosol)
   Genes: pcon:B0A89_14330

2. 2-fluorobenzoate,NADH:oxygen oxidoreductase (1,2-hydroxylating), EC 1.14.12.10
   2-Fluorobenzoate + NADH + O2 + H+ <-> 2-Fluorocyclohexadiene-cis,cis-1,2-diol-1-carboxylate + NAD  (cytosol)
   Genes: pcon:B0A89_14330

3. 3-fluorobenzoate,NADH:oxygen oxidoreductase (1,2-hydroxylating), EC 1.14.12.10
   3-Fluorobenzoate + NADH + O2 + H+ <-> 3-Fluorocyclohexadiene-cis,cis-1,2-diol-1-carboxylate + NAD  (cytosol)
   Genes: pcon:B0A89_14330

4. 2-fluorobenzoate,NADH:oxygen oxidoreductase (1,2-hydroxylating), EC 1.14.12.10
   NADH + O2 + H+ + 2-Fluorobenzoate <-> 6-Fluorocyclohexadiene-cis,cis-1,2-diol-1-carboxylate + NAD  (cytosol)
   Genes: pcon:B0A89_14330

5. 3-fluorobenzoate,NADH:oxygen oxidoreductase (1,2-hydroxylating), EC 1.14.12.10
   NADH + O2 + H+ + 3-Fluorobenzoate <-> 5-Fluorocyclohexadiene-cis,cis-1,2-diol-1-carboxylate + NAD  (cytosol)
   Genes: pcon:B0A89_14330

6. 5-fluoromuconolactone lactonohydrolase, EC 3.1.1.45
   5-Fluoromuconolactone + H2O <-> F- + 2 H+ + Maleylacetate  (cytosol)
   Genes: bop:AXW83_05005 or dvn:HQ394_09275

7. 4-fluoromuconolactone lactonohydrolase, EC 3.1.1.45
   4-Fluoromuconolactone + H2O <-> 2 H+ + F- + Maleylacetate  (cytosol)
   Genes: bop:AXW83_05005 or dvn:HQ394_09275

Genes: pcon:B0A89_14330, bop:AXW83_05005, dvn:HQ394_09275